A KEGG organism pathway
Organism: Clostridium pasteurianum DSM 525 = ATCC 6013 (Prokaryotes > Bacteria > Clostridia > Clostridium) (part 1 of 2)
Derived from the reference map by orthology, which does not show that the pathway is active here.

## Reaction sequence 1
1) Pyruvate <=> (S)-2-Acetolactate. (S)-2-Acetolactate + CO2 <=> 2 Pyruvate (R00226, EC 2.2.1.6). Catalysed by acetolactate synthase I/II/III large subunit: alsS (CLPA_c06280), ilvB1 (CLPA_c22710), ilvB2 (CLPA_c29390); acetolactate synthase I/III small subunit: CLPA_c29380.
2) (S)-2-Acetolactate <=> 3-Hydroxy-3-methyl-2-oxobutanoic acid (R05071, EC 1.1.1.86). Catalysed by ketol-acid reductoisomerase: ilvC (CLPA_c22700).
3) 3-Hydroxy-3-methyl-2-oxobutanoic acid <=> (R)-2,3-Dihydroxy-3-methylbutanoate. (R)-2,3-Dihydroxy-3-methylbutanoate + NADP+ <=> 3-Hydroxy-3-methyl-2-oxobutanoic acid + NADPH + H+ (R04440, EC 1.1.1.86). Catalysed by ketol-acid reductoisomerase: ilvC.
  Alternative to steps 2-3: (S)-2-Acetolactate => (R)-2,3-Dihydroxy-3-methylbutanoate. (R)-2,3-Dihydroxy-3-methylbutanoate + NADP+ <=> (S)-2-Acetolactate + NADPH + H+ (R04439, EC 1.1.1.86). Catalysed by ketol-acid reductoisomerase: ilvC.
4) (R)-2,3-Dihydroxy-3-methylbutanoate <=> 3-Methyl-2-oxobutanoic acid. (R)-2,3-Dihydroxy-3-methylbutanoate <=> 3-Methyl-2-oxobutanoic acid + H2O (R04441, EC 4.2.1.9). Catalysed by dihydroxy-acid dehydratase: ilvD1 (CLPA_c04320), ilvD2 (CLPA_c22660), ilvD3 (CLPA_c40100).
5) 3-Methyl-2-oxobutanoic acid <=> L-Valine. L-Valine + 2-Oxoglutarate <=> 3-Methyl-2-oxobutanoic acid + L-Glutamate (R01214, EC 2.6.1.42). Catalysed by branched-chain amino acid aminotransferase: CLPA_c17530, ilvE (CLPA_c39290).
6) New starting compound: 2-Oxobutanoate <=> (S)-2-Aceto-2-hydroxybutanoate. Pyruvate + 2-Oxobutanoate <=> (S)-2-Aceto-2-hydroxybutanoate + CO2 (R08648, EC 2.2.1.6). Catalysed by acetolactate synthase I/II/III large subunit: alsS, ilvB1, ilvB2; acetolactate synthase I/III small subunit: CLPA_c29380.
7) (S)-2-Aceto-2-hydroxybutanoate <=> (R)-3-Hydroxy-3-methyl-2-oxopentanoate (R05069, EC 1.1.1.86). Catalysed by ketol-acid reductoisomerase: ilvC.
8) (R)-3-Hydroxy-3-methyl-2-oxopentanoate <=> (R)-2,3-Dihydroxy-3-methylpentanoate. (R)-2,3-Dihydroxy-3-methylpentanoate + NADP+ <=> (R)-3-Hydroxy-3-methyl-2-oxopentanoate + NADPH + H+ (R05068, EC 1.1.1.86). Catalysed by ketol-acid reductoisomerase: ilvC.
9) (R)-2,3-Dihydroxy-3-methylpentanoate <=> (S)-3-Methyl-2-oxopentanoic acid. (R)-2,3-Dihydroxy-3-methylpentanoate <=> (S)-3-Methyl-2-oxopentanoic acid + H2O (R05070, EC 4.2.1.9). Catalysed by dihydroxy-acid dehydratase: ilvD1, ilvD2, ilvD3.
10) (S)-3-Methyl-2-oxopentanoic acid <=> L-Isoleucine. L-Isoleucine + 2-Oxoglutarate <=> (S)-3-Methyl-2-oxopentanoic acid + L-Glutamate (R02199, EC 2.6.1.42). Catalysed by branched-chain amino acid aminotransferase: CLPA_c17530, ilvE.

## Reaction sequence 2
1) 5-Phospho-alpha-D-ribose 1-diphosphate <=> 1-(5-Phospho-D-ribosyl)-ATP. 1-(5-Phospho-D-ribosyl)-ATP + Diphosphate <=> ATP + 5-Phospho-alpha-D-ribose 1-diphosphate (R01071, EC 2.4.2.17). Catalysed by ATP phosphoribosyltransferase: hisG (CLPA_c32690); ATP phosphoribosyltransferase regulatory subunit: hisZ (CLPA_c32700).
2) 1-(5-Phospho-D-ribosyl)-ATP <=> Phosphoribosyl-AMP. 1-(5-Phospho-D-ribosyl)-ATP + H2O <=> Phosphoribosyl-AMP + Diphosphate (R04035, EC 3.6.1.31). Catalysed by phosphoribosyl-ATP pyrophosphohydrolase: hisE (CLPA_c32610).
3) Phosphoribosyl-AMP <=> 5-(5-Phospho-D-ribosylaminoformimino)-1-(5-phosphoribosyl)-imidazole-4-carboxamide. Phosphoribosyl-AMP + H2O <=> 5-(5-Phospho-D-ribosylaminoformimino)-1-(5-phosphoribosyl)-imidazole-4-carboxamide (R04037, EC 3.5.4.19). Catalysed by phosphoribosyl-AMP cyclohydrolase: hisI (CLPA_c32620).
4) 5-(5-Phospho-D-ribosylaminoformimino)-1-(5-phosphoribosyl)-imidazole-4-carboxamide <=> N-(5'-Phospho-D-1'-ribulosylformimino)-5-amino-1-(5''-phospho-D-ribosyl)-4-imidazolecarboxamide (R04640, EC 5.3.1.16). Catalysed by phosphoribosylformimino-5-aminoimidazole carboxamide ribotide isomerase: hisA (CLPA_c32650).
5) N-(5'-Phospho-D-1'-ribulosylformimino)-5-amino-1-(5''-phospho-D-ribosyl)-4-imidazolecarboxamide <=> D-erythro-1-(Imidazol-4-yl)glycerol 3-phosphate. N-(5'-Phospho-D-1'-ribulosylformimino)-5-amino-1-(5''-phospho-D-ribosyl)-4-imidazolecarboxamide + L-Glutamine <=> D-erythro-1-(Imidazol-4-yl)glycerol 3-phosphate + 1-(5'-Phosphoribosyl)-5-amino-4-imidazolecarboxamide + L-Glutamate (R04558, EC 4.3.2.10). Catalysed by imidazole glycerol-phosphate synthase subunit HisF: hisF (CLPA_c32630); imidazole glycerol-phosphate synthase subunit HisH: hisH (CLPA_c32660).
6) D-erythro-1-(Imidazol-4-yl)glycerol 3-phosphate <=> 3-(Imidazol-4-yl)-2-oxopropyl phosphate. D-erythro-1-(Imidazol-4-yl)glycerol 3-phosphate <=> 3-(Imidazol-4-yl)-2-oxopropyl phosphate + H2O (R03457, EC 4.2.1.19). Catalysed by imidazoleglycerol-phosphate dehydratase: hisB (CLPA_c32670).
7) 3-(Imidazol-4-yl)-2-oxopropyl phosphate <=> L-Histidinol phosphate. L-Histidinol phosphate + 2-Oxoglutarate <=> 3-(Imidazol-4-yl)-2-oxopropyl phosphate + L-Glutamate (R03243, EC 2.6.1.9). Catalysed by histidinol-phosphate aminotransferase: hisC1 (CLPA_c32640), hisC2 (CLPA_c33620).
8) L-Histidinol phosphate <=> L-Histidinol. L-Histidinol phosphate + H2O <=> L-Histidinol + Orthophosphate (R03013, EC 3.1.3.15). Catalysed by histidinol-phosphatase (PHP family): hisK (CLPA_c32710).
9) L-Histidinol <=> L-Histidinal. L-Histidinol + NAD+ <=> L-Histidinal + NADH + H+ (R03012, EC 1.1.1.23). Catalysed by histidinol dehydrogenase: hisD (CLPA_c32680).
10) L-Histidinal <=> L-Histidine. L-Histidinal + H2O + NAD+ <=> L-Histidine + NADH + H+ (R01163, EC 1.1.1.23). Catalysed by histidinol dehydrogenase: hisD.

## Reaction sequence 3
1) GTP <=> 2,5-Diamino-6-(5-phospho-D-ribosylamino)pyrimidin-4(3H)-one. GTP + 4 H2O <=> Formate + 2,5-Diamino-6-(5-phospho-D-ribosylamino)pyrimidin-4(3H)-one + 2 Orthophosphate (R00425, EC 3.5.4.25). Catalysed by 3,4-dihydroxy 2-butanone 4-phosphate synthase / GTP cyclohydrolase II: ribBA (CLPA_c01480).
2) 2,5-Diamino-6-(5-phospho-D-ribosylamino)pyrimidin-4(3H)-one <=> 5-Amino-6-(5'-phosphoribosylamino)uracil. 2,5-Diamino-6-(5-phospho-D-ribosylamino)pyrimidin-4(3H)-one + H2O <=> 5-Amino-6-(5'-phosphoribosylamino)uracil + Ammonia (R03459, EC 3.5.4.26). Catalysed by diaminohydroxyphosphoribosylaminopyrimidine deaminase / 5-amino-6-(5-phosphoribosylamino)uracil reductase: ribD (CLPA_c01500).
3) 5-Amino-6-(5'-phosphoribosylamino)uracil <=> 5-Amino-6-(5'-phospho-D-ribitylamino)uracil. 5-Amino-6-(5'-phospho-D-ribitylamino)uracil + NADP+ <=> 5-Amino-6-(5'-phosphoribosylamino)uracil + NADPH + H+ (R03458, EC 1.1.1.193). Catalysed by diaminohydroxyphosphoribosylaminopyrimidine deaminase / 5-amino-6-(5-phosphoribosylamino)uracil reductase: ribD.
4) 5-Amino-6-(5'-phospho-D-ribitylamino)uracil <=> 5-Amino-6-(1-D-ribitylamino)uracil. 5-Amino-6-(5'-phospho-D-ribitylamino)uracil + H2O <=> 5-Amino-6-(1-D-ribitylamino)uracil + Orthophosphate (R07280, EC 3.1.3.104). Catalysed by 5-amino-6-(5-phospho-D-ribitylamino)uracil phosphatase: CLPA_c11640.
5) New starting compound: D-Ribulose 5-phosphate <=> L-3,4-Dihydroxybutan-2-one 4-phosphate. D-Ribulose 5-phosphate <=> L-3,4-Dihydroxybutan-2-one 4-phosphate + Formate (R07281, EC 4.1.99.12). Catalysed by 3,4-dihydroxy 2-butanone 4-phosphate synthase / GTP cyclohydrolase II: ribBA.
6) 5-Amino-6-(1-D-ribitylamino)uracil + L-3,4-Dihydroxybutan-2-one 4-phosphate <=> 6,7-Dimethyl-8-(D-ribityl)lumazine. 5-Amino-6-(1-D-ribitylamino)uracil + L-3,4-Dihydroxybutan-2-one 4-phosphate <=> 6,7-Dimethyl-8-(D-ribityl)lumazine + 2 H2O + Orthophosphate (R04457, EC 2.5.1.78). Catalysed by 6,7-dimethyl-8-ribityllumazine synthase: ribH (CLPA_c01470).
7) 6,7-Dimethyl-8-(D-ribityl)lumazine <=> Riboflavin. 2 6,7-Dimethyl-8-(D-ribityl)lumazine <=> Riboflavin + 5-Amino-6-(1-D-ribitylamino)uracil (R00066, EC 2.5.1.9). Catalysed by riboflavin synthase: ribE (CLPA_c01490).
8) Riboflavin <=> FMN. ATP + Riboflavin <=> ADP + FMN (R00549, EC 2.7.1.26). Catalysed by riboflavin kinase / FMN adenylyltransferase: ribC (CLPA_c20330).
9) FMN <=> FAD. ATP + FMN <=> Diphosphate + FAD (R00161, EC 2.7.7.2). Catalysed by riboflavin kinase / FMN adenylyltransferase: ribC.

## Reaction sequence 4
1) Chorismate <=> Isochorismate (R01717, EC 5.4.4.2). Catalysed by menaquinone-specific isochorismate synthase: menF (CLPA_c25510).
2) Isochorismate <=> 2-Succinyl-5-enolpyruvyl-6-hydroxy-3-cyclohexene-1-carboxylate. Isochorismate + 2-Oxoglutarate <=> 2-Succinyl-5-enolpyruvyl-6-hydroxy-3-cyclohexene-1-carboxylate + CO2 (R08165, EC 2.2.1.9). Catalysed by 2-succinyl-5-enolpyruvyl-6-hydroxy-3-cyclohexene-1-carboxylate synthase: menD (CLPA_c25500).
3) 2-Succinyl-5-enolpyruvyl-6-hydroxy-3-cyclohexene-1-carboxylate <=> (1R,6R)-6-Hydroxy-2-succinylcyclohexa-2,4-diene-1-carboxylate. 2-Succinyl-5-enolpyruvyl-6-hydroxy-3-cyclohexene-1-carboxylate <=> (1R,6R)-6-Hydroxy-2-succinylcyclohexa-2,4-diene-1-carboxylate + Pyruvate (R08166, EC 4.2.99.20). Catalysed by 2-succinyl-6-hydroxy-2,4-cyclohexadiene-1-carboxylate synthase: CLPA_c25460.
4) (1R,6R)-6-Hydroxy-2-succinylcyclohexa-2,4-diene-1-carboxylate <=> 2-Succinylbenzoate. 2-Succinylbenzoate + H2O <=> (1R,6R)-6-Hydroxy-2-succinylcyclohexa-2,4-diene-1-carboxylate (R04031, EC 4.2.1.113). Catalysed by o-succinylbenzoate synthase: menC (CLPA_c25430).
5) 2-Succinylbenzoate <=> 2-Succinylbenzoyl-CoA. ATP + 2-Succinylbenzoate + CoA <=> AMP + Diphosphate + 2-Succinylbenzoyl-CoA (R04030, EC 6.2.1.26). Catalysed by o-succinylbenzoate---CoA ligase: menE (CLPA_c25440).
6) 2-Succinylbenzoyl-CoA <=> 1,4-Dihydroxy-2-naphthoyl-CoA. 2-Succinylbenzoyl-CoA <=> 1,4-Dihydroxy-2-naphthoyl-CoA + H2O (R07263, EC 4.1.3.36). Catalysed by naphthoate synthase: menB (CLPA_c25450).
7) 1,4-Dihydroxy-2-naphthoyl-CoA <=> 1,4-Dihydroxy-2-naphthoate. 1,4-Dihydroxy-2-naphthoyl-CoA + H2O <=> 1,4-Dihydroxy-2-naphthoate + CoA (R07262, EC 3.1.2.28). Catalysed by 1,4-dihydroxy-2-naphthoyl-CoA hydrolase: CLPA_c25420.
8) 1,4-Dihydroxy-2-naphthoate + all-trans-Polyprenyl diphosphate <=> Demethylmenaquinol. all-trans-Polyprenyl diphosphate + 1,4-Dihydroxy-2-naphthoate <=> Demethylmenaquinol + Diphosphate + CO2 (R10757, EC 2.5.1.74). Catalysed by 1,4-dihydroxy-2-naphthoate polyprenyltransferase: menA (CLPA_c25410).
9) Demethylmenaquinol <=> Menaquinol. Demethylmenaquinol + S-Adenosyl-L-methionine <=> Menaquinol + S-Adenosyl-L-homocysteine (R09736, EC 2.1.1.163). Catalysed by demethylmenaquinone methyltransferase / 2-methoxy-6-polyprenyl-1,4-benzoquinol methylase: ubiE (CLPA_c25580).

## Reaction sequence 5
1) D-Glyceraldehyde 3-phosphate + Pyruvate <=> 1-Deoxy-D-xylulose 5-phosphate. Pyruvate + D-Glyceraldehyde 3-phosphate <=> 1-Deoxy-D-xylulose 5-phosphate + CO2 (R05636, EC 2.2.1.7). Catalysed by 1-deoxy-D-xylulose-5-phosphate synthase: dxs (CLPA_c19120).
2) 1-Deoxy-D-xylulose 5-phosphate <=> 2-C-Methyl-D-erythritol 4-phosphate. 2-C-Methyl-D-erythritol 4-phosphate + NADP+ <=> 1-Deoxy-D-xylulose 5-phosphate + NADPH + H+ (R05688, EC 1.1.1.267). Catalysed by 1-deoxy-D-xylulose-5-phosphate reductoisomerase: dxr (CLPA_c20440).
3) 2-C-Methyl-D-erythritol 4-phosphate <=> 4-(Cytidine 5'-diphospho)-2-C-methyl-D-erythritol. 2-C-Methyl-D-erythritol 4-phosphate + CTP <=> 4-(Cytidine 5'-diphospho)-2-C-methyl-D-erythritol + Diphosphate (R05633, EC 2.7.7.60). Catalysed by 2-C-methyl-D-erythritol 4-phosphate cytidylyltransferase: ispD (CLPA_c36990).
4) 4-(Cytidine 5'-diphospho)-2-C-methyl-D-erythritol <=> 2-Phospho-4-(cytidine 5'-diphospho)-2-C-methyl-D-erythritol. 4-(Cytidine 5'-diphospho)-2-C-methyl-D-erythritol + ATP <=> 2-Phospho-4-(cytidine 5'-diphospho)-2-C-methyl-D-erythritol + ADP (R05634, EC 2.7.1.148). Catalysed by 4-diphosphocytidyl-2-C-methyl-D-erythritol kinase: ispE (CLPA_c02480).
5) 2-Phospho-4-(cytidine 5'-diphospho)-2-C-methyl-D-erythritol <=> 2-C-Methyl-D-erythritol 2,4-cyclodiphosphate. 2-Phospho-4-(cytidine 5'-diphospho)-2-C-methyl-D-erythritol <=> 2-C-Methyl-D-erythritol 2,4-cyclodiphosphate + CMP (R05637, EC 4.6.1.12). Catalysed by 2-C-methyl-D-erythritol 2,4-cyclodiphosphate synthase: ispF (CLPA_c01520).
6) 2-C-Methyl-D-erythritol 2,4-cyclodiphosphate <=> 1-Hydroxy-2-methyl-2-butenyl 4-diphosphate. 2-C-Methyl-D-erythritol 2,4-cyclodiphosphate + 2 Reduced ferredoxin <=> 1-Hydroxy-2-methyl-2-butenyl 4-diphosphate + H2O + 2 Oxidized ferredoxin (R08689, EC 1.17.7.1). Catalysed by (E)-4-hydroxy-3-methylbut-2-enyl-diphosphate synthase: ispG (CLPA_c20420). Alternatively: 1-Hydroxy-2-methyl-2-butenyl 4-diphosphate + H2O + Oxidized flavodoxin <=> 2-C-Methyl-D-erythritol 2,4-cyclodiphosphate + Reduced flavodoxin (R10859, EC 1.17.7.3). Catalysed by (E)-4-hydroxy-3-methylbut-2-enyl-diphosphate synthase: ispG.
7) 1-Hydroxy-2-methyl-2-butenyl 4-diphosphate <=> Isopentenyl diphosphate. 1-Hydroxy-2-methyl-2-butenyl 4-diphosphate + 2 Reduced ferredoxin + 2 H+ <=> Isopentenyl diphosphate + 2 Oxidized ferredoxin + H2O (R05884, EC 1.17.7.4). Catalysed by 4-hydroxy-3-methylbut-2-en-1-yl diphosphate reductase: ispH (CLPA_c19470).
8) Isopentenyl diphosphate <=> Dimethylallyl diphosphate (R01123, EC 5.3.3.2). Catalysed by isopentenyl-diphosphate Delta-isomerase: fni (CLPA_c04830).

## Reaction sequence 6
1) L-Aspartate <=> 4-Phospho-L-aspartate. ATP + L-Aspartate <=> ADP + 4-Phospho-L-aspartate (R00480, EC 2.7.2.4). Catalysed by aspartate kinase: CLPA_c01040, lysC (CLPA_c12320), dapG (CLPA_c32920).
2) 4-Phospho-L-aspartate <=> L-Aspartate 4-semialdehyde. L-Aspartate 4-semialdehyde + Orthophosphate + NADP+ <=> 4-Phospho-L-aspartate + NADPH + H+ (R02291, EC 1.2.1.11). Catalysed by aspartate-semialdehyde dehydrogenase: asd (CLPA_c39050).
3) L-Aspartate 4-semialdehyde <=> (2S,4S)-4-Hydroxy-2,3,4,5-tetrahydrodipicolinate. L-Aspartate 4-semialdehyde + Pyruvate <=> (2S,4S)-4-Hydroxy-2,3,4,5-tetrahydrodipicolinate + H2O (R10147, EC 4.3.3.7). Catalysed by 4-hydroxy-tetrahydrodipicolinate synthase: dapA2 (CLPA_c08810), dapA1 (CLPA_c16590).
4) (2S,4S)-4-Hydroxy-2,3,4,5-tetrahydrodipicolinate <=> 2,3,4,5-Tetrahydrodipicolinate. 2,3,4,5-Tetrahydrodipicolinate + NAD+ + H2O <=> (2S,4S)-4-Hydroxy-2,3,4,5-tetrahydrodipicolinate + NADH + H+ (R04198, EC 1.17.1.8). Catalysed by 4-hydroxy-tetrahydrodipicolinate reductase: dapB (CLPA_c16580). Alternatively: 2,3,4,5-Tetrahydrodipicolinate + NADP+ + H2O <=> (2S,4S)-4-Hydroxy-2,3,4,5-tetrahydrodipicolinate + NADPH + H+ (R04199, EC 1.17.1.8). Catalysed by 4-hydroxy-tetrahydrodipicolinate reductase: dapB.
5) 2,3,4,5-Tetrahydrodipicolinate <=> LL-2,6-Diaminoheptanedioate. LL-2,6-Diaminoheptanedioate + 2-Oxoglutarate <=> 2,3,4,5-Tetrahydrodipicolinate + L-Glutamate + H2O (R07613, EC 2.6.1.83). Catalysed by LL-diaminopimelate aminotransferase: dapL2 (CLPA_c21120).
6) LL-2,6-Diaminoheptanedioate <=> meso-2,6-Diaminoheptanedioate (R02735, EC 5.1.1.7). Catalysed by diaminopimelate epimerase: dapF (CLPA_c18730).
7) meso-2,6-Diaminoheptanedioate <=> L-Lysine. meso-2,6-Diaminoheptanedioate <=> L-Lysine + CO2 (R00451, EC 4.1.1.20). Catalysed by diaminopimelate decarboxylase: lysA (CLPA_c12330).

## Reaction sequence 7
1) Chorismate <=> Anthranilate. Chorismate + Ammonia <=> Anthranilate + Pyruvate + H2O (R00985, EC 4.1.3.27). Catalysed by anthranilate synthase component I: trpE (CLPA_c14130); anthranilate synthase component II: trpGD1 (CLPA_c14140). Alternatively: Chorismate + L-Glutamine <=> Anthranilate + Pyruvate + L-Glutamate (R00986, EC 4.1.3.27). Catalysed by anthranilate synthase component I: trpE; anthranilate synthase component II: trpGD1.
2) Anthranilate <=> N-(5-Phospho-D-ribosyl)anthranilate. N-(5-Phospho-D-ribosyl)anthranilate + Diphosphate <=> Anthranilate + 5-Phospho-alpha-D-ribose 1-diphosphate (R01073, EC 2.4.2.18). Catalysed by anthranilate phosphoribosyltransferase: trpD (CLPA_c14150).
3) N-(5-Phospho-D-ribosyl)anthranilate <=> 1-(2-Carboxyphenylamino)-1-deoxy-D-ribulose 5-phosphate (R03509, EC 5.3.1.24). Catalysed by phosphoribosylanthranilate isomerase: trpF (CLPA_c14170).
4) 1-(2-Carboxyphenylamino)-1-deoxy-D-ribulose 5-phosphate <=> Indoleglycerol phosphate. 1-(2-Carboxyphenylamino)-1-deoxy-D-ribulose 5-phosphate <=> Indoleglycerol phosphate + CO2 + H2O (R03508, EC 4.1.1.48). Catalysed by indole-3-glycerol phosphate synthase: trpC (CLPA_c14160).
5) Indoleglycerol phosphate <=> L-Tryptophan. L-Serine + Indoleglycerol phosphate <=> L-Tryptophan + D-Glyceraldehyde 3-phosphate + H2O (R02722, EC 4.2.1.20). Catalysed by tryptophan synthase alpha chain: trpA (CLPA_c14190); tryptophan synthase beta chain: trpB (CLPA_c14180).

## Reaction sequence 8
1) L-Aspartate <=> 4-Phospho-L-aspartate. Reaction R00480 (CLPA_c01040, lysC, dapG), as in step 1 of reaction sequence 6.
2) 4-Phospho-L-aspartate <=> L-Aspartate 4-semialdehyde. Reaction R02291 (asd), as in step 2 of reaction sequence 6.
3) L-Aspartate 4-semialdehyde <=> L-Homoserine. L-Homoserine + NAD+ <=> L-Aspartate 4-semialdehyde + NADH + H+ (R01773, EC 1.1.1.3). Catalysed by homoserine dehydrogenase: hom (CLPA_c14070). Alternatively: L-Homoserine + NADP+ <=> L-Aspartate 4-semialdehyde + NADPH + H+ (R01775, EC 1.1.1.3). Catalysed by homoserine dehydrogenase: hom.
4) L-Homoserine <=> O-Phospho-L-homoserine. ATP + L-Homoserine <=> ADP + O-Phospho-L-homoserine (R01771, EC 2.7.1.39). Catalysed by homoserine kinase: thrB (CLPA_c14080).
5) O-Phospho-L-homoserine <=> L-Threonine. O-Phospho-L-homoserine + H2O <=> L-Threonine + Orthophosphate (R01466, EC 4.2.3.1). Catalysed by threonine synthase: thrC1 (CLPA_c14060), thrC2 (CLPA_c31220).

## Reaction sequence 9
1) L-Valine <=> 3-Methyl-2-oxobutanoic acid. Reaction R01214 (CLPA_c17530, ilvE), as in step 5 of reaction sequence 1.
2) 3-Methyl-2-oxobutanoic acid <=> 2-Dehydropantoate. 5,10-Methylenetetrahydrofolate + 3-Methyl-2-oxobutanoic acid + H2O <=> Tetrahydrofolate + 2-Dehydropantoate (R01226, EC 2.1.2.11). Catalysed by 3-methyl-2-oxobutanoate hydroxymethyltransferase: panB (CLPA_c32240).
3) 2-Dehydropantoate <=> (R)-Pantoate. (R)-Pantoate + NADP+ <=> 2-Dehydropantoate + NADPH + H+ (R02472, EC 1.1.1.169). Catalysed by 2-dehydropantoate 2-reductase: CLPA_c11900, apbA1 (CLPA_c15920), apbA2 (CLPA_c27730).
4) New starting compound: L-Aspartate <=> beta-Alanine. L-Aspartate <=> beta-Alanine + CO2 (R00489, EC 4.1.1.11). Catalysed by aspartate 1-decarboxylase: panD (CLPA_c32260).
5) (R)-Pantoate + beta-Alanine <=> Pantothenate. ATP + (R)-Pantoate + beta-Alanine <=> AMP + Diphosphate + Pantothenate (R02473, EC 6.3.2.1). Catalysed by pantoate--beta-alanine ligase: panC (CLPA_c32250).

## Reaction sequence 10
1) 3-Methyl-2-oxobutanoic acid + Acetyl-CoA <=> alpha-Isopropylmalate. alpha-Isopropylmalate + CoA <=> Acetyl-CoA + 3-Methyl-2-oxobutanoic acid + H2O (R01213, EC 2.3.3.13). Catalysed by 2-isopropylmalate synthase: leuA1 (CLPA_c32300).
2) alpha-Isopropylmalate <=> (2R,3S)-3-Isopropylmalate. alpha-Isopropylmalate <=> 2-Isopropylmaleate + H2O (R03968, EC 4.2.1.33). Catalysed by 3-isopropylmalate/(R)-2-methylmalate dehydratase large subunit: leuC (CLPA_c22690); 3-isopropylmalate/(R)-2-methylmalate dehydratase small subunit: leuD (CLPA_c22680). Then: (2R,3S)-3-Isopropylmalate <=> 2-Isopropylmaleate + H2O (R04001, EC 4.2.1.33). Catalysed by 3-isopropylmalate/(R)-2-methylmalate dehydratase large subunit: leuC; 3-isopropylmalate/(R)-2-methylmalate dehydratase small subunit: leuD.
3) (2R,3S)-3-Isopropylmalate => 4-Methyl-2-oxopentanoate. (2R,3S)-3-Isopropylmalate + NAD+ <=> (2S)-2-Isopropyl-3-oxosuccinate + NADH + H+ (R04426, EC 1.1.1.85). Catalysed by 3-isopropylmalate dehydrogenase: leuB2 (CLPA_c22670). Then: 4-Methyl-2-oxopentanoate + CO2 <=> (2S)-2-Isopropyl-3-oxosuccinate (R01652). Non-enzymatic.

## Reaction sequence 11
1) D-Glucose 1-phosphate <=> dTDP-glucose. dTTP + D-Glucose 1-phosphate <=> Diphosphate + dTDP-glucose (R02328, EC 2.7.7.24). Catalysed by glucose-1-phosphate thymidylyltransferase: rmlA (CLPA_c17020).
2) dTDP-glucose <=> dTDP-4-oxo-6-deoxy-D-glucose. dTDP-glucose <=> dTDP-4-oxo-6-deoxy-D-glucose + H2O (R06513, EC 4.2.1.46). Catalysed by dTDP-glucose 4,6-dehydratase: CLPA_c17030.
3) dTDP-4-oxo-6-deoxy-D-glucose <=> dTDP-4-dehydro-beta-L-rhamnose (R06514, EC 5.1.3.13). Catalysed by dTDP-4-dehydrorhamnose 3,5-epimerase: rmlC (CLPA_c17040).
4) dTDP-4-dehydro-beta-L-rhamnose <=> dTDP-L-rhamnose. dTDP-L-rhamnose + NADP+ <=> dTDP-4-dehydro-beta-L-rhamnose + NADPH + H+ (R02777, EC 1.1.1.133). Catalysed by dTDP-4-dehydrorhamnose reductase: spsK1 (CLPA_c08680), spsK2 (CLPA_c17150), CLPA_c26310.

## Reaction sequence 12
1) Dimethylallyl diphosphate + Isopentenyl diphosphate <=> Geranyl diphosphate. Dimethylallyl diphosphate + Isopentenyl diphosphate <=> Diphosphate + Geranyl diphosphate (R01658, EC 2.5.1.1). Catalysed by geranylgeranyl diphosphate synthase, type II: CLPA_c19100.
2) Geranyl diphosphate + Isopentenyl diphosphate <=> trans,trans-Farnesyl diphosphate. Geranyl diphosphate + Isopentenyl diphosphate <=> Diphosphate + trans,trans-Farnesyl diphosphate (R02003, EC 2.5.1.10). Catalysed by geranylgeranyl diphosphate synthase, type II: CLPA_c19100.
3) trans,trans-Farnesyl diphosphate + Isopentenyl diphosphate <=> Geranylgeranyl diphosphate. trans,trans-Farnesyl diphosphate + Isopentenyl diphosphate <=> Diphosphate + Geranylgeranyl diphosphate (R02061, EC 2.5.1.29). Catalysed by geranylgeranyl diphosphate synthase, type II: CLPA_c19100.

## Reaction sequence 13
1) Siroheme <=> 12,18-Didecarboxysiroheme. Siroheme <=> 12,18-Didecarboxysiroheme + 2 CO2 (R12000, EC 4.1.1.111). Catalysed by siroheme decarboxylase: nirD (CLPA_c04450), CLPA_c04460.
2) 12,18-Didecarboxysiroheme <=> Fe-coproporphyrin III (R12001). Catalysed by Fe-coproporphyrin III synthase: pqqE (CLPA_c04430).
3) Fe-coproporphyrin III <=> Heme. Fe-coproporphyrin III + 2 S-Adenosyl-L-methionine <=> Heme + 2 CO2 + 2 5'-Deoxyadenosine + 2 L-Methionine (R12002, EC 1.3.98.6). Catalysed by AdoMet-dependent heme synthase: mftC (CLPA_c04440).

## Reaction sequence 14
1) L-Serine <=> O-Acetyl-L-serine. L-Serine + Acetyl-CoA <=> O-Acetyl-L-serine + CoA (R00586, EC 2.3.1.30). Catalysed by serine O-acetyltransferase: cysE (CLPA_c13250).
2) O-Acetyl-L-serine + Hydrogen sulfide <=> L-Cysteine. O-Acetyl-L-serine + Hydrogen sulfide <=> L-Cysteine + Acetate (R00897, EC 2.5.1.47). Catalysed by cysteine synthase: cysK1 (CLPA_c16200), mccA (CLPA_c32580), cysK3 (CLPA_c33690), cysK2 (CLPA_c33820).

## Reaction sequence 15 (genes listed for only part of it)
1) L-Glutamate <=> L-Glutamyl-tRNA(Glu). tRNA(Glu) + L-Glutamate + ATP <=> L-Glutamyl-tRNA(Glu) + Diphosphate + AMP (R05578, EC 6.1.1.17). Catalysed by glutamyl-tRNA synthetase: gltX (CLPA_c14980).
2) L-Glutamyl-tRNA(Glu) <=> (S)-4-Amino-5-oxopentanoate. L-Glutamyl-tRNA(Glu) + NADPH + H+ <=> (S)-4-Amino-5-oxopentanoate + tRNA(Glu) + NADP+ (R04109, EC 1.2.1.70). Catalysed by glutamyl-tRNA reductase: hemA (CLPA_c35190).
3) (S)-4-Amino-5-oxopentanoate <=> 5-Aminolevulinate. 5-Aminolevulinate <=> (S)-4-Amino-5-oxopentanoate (R02272, EC 5.4.3.8). Catalysed by glutamate-1-semialdehyde 2,1-aminomutase: hemL (CLPA_c35160).
4) 5-Aminolevulinate <=> Porphobilinogen. 2 5-Aminolevulinate <=> Porphobilinogen + 2 H2O (R00036, EC 4.2.1.24). Catalysed by porphobilinogen synthase: hemB (CLPA_c12510).
5) Porphobilinogen <=> Hydroxymethylbilane. 4 Porphobilinogen + H2O <=> Hydroxymethylbilane + 4 Ammonia (R00084, EC 2.5.1.61). Catalysed by hydroxymethylbilane synthase: hemC (CLPA_c35180).
6) Hydroxymethylbilane <=> Uroporphyrinogen III. Hydroxymethylbilane <=> Uroporphyrinogen III + H2O (R03165, EC 4.2.1.75). Catalysed by uroporphyrinogen III methyltransferase / synthase: hemD (CLPA_c35170).
7) Uroporphyrinogen III <=> Coproporphyrinogen III. Reaction R03197. No gene is listed for this step.
8) Coproporphyrinogen III <=> Protoporphyrinogen IX. Reaction R03220 or R06895. No gene is listed for this step.
9) Protoporphyrinogen IX <=> Protoporphyrin. Protoporphyrinogen IX + 3 Quinone <=> Protoporphyrin + 3 Hydroquinone (R09489, EC 1.3.5.3). Catalysed by menaquinone-dependent protoporphyrinogen oxidase: CLPA_c03610.
10) Protoporphyrin <=> Heme. Reaction R00310. No gene is listed for this step.

## Reaction sequence 16 (genes listed for only part of it)
1) L-Glutamyl-tRNA(Glu) <=> (S)-4-Amino-5-oxopentanoate. Reaction R04109 (hemA), as in step 2 of reaction sequence 15.
2) (S)-4-Amino-5-oxopentanoate <=> 5-Aminolevulinate. Reaction R02272 (hemL), as in step 3 of reaction sequence 15.
3) 5-Aminolevulinate <=> Porphobilinogen. Reaction R00036 (hemB), as in step 4 of reaction sequence 15.
4) Porphobilinogen <=> Hydroxymethylbilane. Reaction R00084 (hemC), as in step 5 of reaction sequence 15.
5) Hydroxymethylbilane <=> Uroporphyrinogen III. Reaction R03165 (hemD), as in step 6 of reaction sequence 15.
6) Uroporphyrinogen III <=> Precorrin 2. 2 S-Adenosyl-L-methionine + Uroporphyrinogen III <=> 2 S-Adenosyl-L-homocysteine + Precorrin 2 (R03194, EC 2.1.1.107). Catalysed by uroporphyrinogen III methyltransferase / synthase: hemD.
7) Precorrin 2 <=> Sirohydrochlorin. Precorrin 2 + NAD+ <=> Sirohydrochlorin + NADH + H+ (R03947, EC 1.3.1.76). Catalysed by precorrin-2 dehydrogenase: cysG (CLPA_c35340).
8) Sirohydrochlorin <=> Siroheme. Reaction R02864. No gene is listed for this step.

## Reaction sequence 17 (genes listed for only part of it)
1) Phosphoenolpyruvate + D-Erythrose 4-phosphate <=> 2-Dehydro-3-deoxy-D-arabino-heptonate 7-phosphate. Phosphoenolpyruvate + D-Erythrose 4-phosphate + H2O <=> 2-Dehydro-3-deoxy-D-arabino-heptonate 7-phosphate + Orthophosphate (R01826, EC 2.5.1.54). Catalysed by 3-deoxy-7-phosphoheptulonate synthase: aroF (CLPA_c38330).
2) 2-Dehydro-3-deoxy-D-arabino-heptonate 7-phosphate <=> 3-Dehydroquinate. 2-Dehydro-3-deoxy-D-arabino-heptonate 7-phosphate <=> 3-Dehydroquinate + Orthophosphate (R03083, EC 4.2.3.4). Catalysed by 3-dehydroquinate synthase: aroB (CLPA_c38310).
3) 3-Dehydroquinate <=> 3-Dehydroshikimate. 3-Dehydroquinate <=> 3-Dehydroshikimate + H2O (R03084, EC 4.2.1.10). Catalysed by 3-dehydroquinate dehydratase II: aroQ (CLPA_c38250).
4) 3-Dehydroshikimate <=> Shikimate. Reaction R02413. No gene is listed for this step.
5) Shikimate <=> Shikimate 3-phosphate. ATP + Shikimate <=> ADP + Shikimate 3-phosphate (R02412, EC 2.7.1.71). Catalysed by shikimate kinase: aroK (CLPA_c38260).
6) Shikimate 3-phosphate <=> 5-O-(1-Carboxyvinyl)-3-phosphoshikimate. Phosphoenolpyruvate + Shikimate 3-phosphate <=> Orthophosphate + 5-O-(1-Carboxyvinyl)-3-phosphoshikimate (R03460, EC 2.5.1.19). Catalysed by 3-phosphoshikimate 1-carboxyvinyltransferase: aroA (CLPA_c38300).
7) 5-O-(1-Carboxyvinyl)-3-phosphoshikimate <=> Chorismate. 5-O-(1-Carboxyvinyl)-3-phosphoshikimate <=> Chorismate + Orthophosphate (R01714, EC 4.2.3.5). Catalysed by chorismate synthase: aroC (CLPA_c38290).

## Reaction sequence 18 (genes listed for only part of it)
1) Ammonia <=> L-Glutamine. ATP + L-Glutamate + Ammonia <=> ADP + Orthophosphate + L-Glutamine (R00253, EC 6.3.1.2). Catalysed by glutamine synthetase: glnA (CLPA_c38000).
2) L-Glutamine <=> Carbamoyl phosphate. 2 ATP + L-Glutamine + HCO3- + H2O <=> 2 ADP + Orthophosphate + L-Glutamate + Carbamoyl phosphate (R00575, EC 6.3.5.5). Catalysed by carbamoyl-phosphate synthase large subunit: carB (CLPA_c26820); carbamoyl-phosphate synthase small subunit: carA (CLPA_c26830).
3) Carbamoyl phosphate <=> L-Citrulline. Carbamoyl phosphate + L-Ornithine <=> Orthophosphate + L-Citrulline (R01398, EC 2.1.3.3). Catalysed by ornithine carbamoyltransferase: argF (CLPA_c01460).
4) L-Citrulline <=> N-(L-Arginino)succinate. ATP + L-Citrulline + L-Aspartate <=> AMP + Diphosphate + N-(L-Arginino)succinate (R01954, EC 6.3.4.5). Catalysed by argininosuccinate synthase: argG (CLPA_c14690).
5) N-(L-Arginino)succinate <=> L-Arginine. N-(L-Arginino)succinate <=> Fumarate + L-Arginine (R01086, EC 4.3.2.1). Catalysed by argininosuccinate lyase: argH (CLPA_c14700).
6) L-Arginine <=> CO2 + Ammonia. Reaction R13308. No gene is listed for this step.

## Reaction sequence 19
1) Chorismate <=> Prephenate (R01715, EC 5.4.99.5). Catalysed by chorismate mutase: CLPA_c14090; chorismate mutase / prephenate dehydratase: pheA2 (CLPA_c38280).
2) Prephenate <=> Phenylpyruvate. Prephenate <=> Phenylpyruvate + H2O + CO2 (R01373, EC 4.2.1.51). Catalysed by prephenate dehydratase: pheA1 (CLPA_c32290); chorismate mutase / prephenate dehydratase: pheA2.
3) Phenylpyruvate <=> L-Phenylalanine. L-Phenylalanine + 2-Oxoglutarate <=> Phenylpyruvate + L-Glutamate (R00694, EC 2.6.1.1, 2.6.1.9). Catalysed by aspartate aminotransferase: CLPA_c20210; histidinol-phosphate aminotransferase: hisC1, hisC2; aspartate aminotransferase: CLPA_c29510.

## Reaction sequence 20 (genes listed for only part of it)
1) D-Glucose 1-phosphate <=> ADP-glucose. ATP + D-Glucose 1-phosphate <=> Diphosphate + ADP-glucose (R00948, EC 2.7.7.27). Catalysed by glucose-1-phosphate adenylyltransferase: glgC (CLPA_c21720), glgD (CLPA_c21730).
2) ADP-glucose <=> Amylose. ADP-glucose + Amylose <=> ADP + Amylose (R02421, EC 2.4.1.21). Catalysed by starch synthase: glgA (CLPA_c21740).
3) Amylose <=> Starch (R02110, EC 2.4.1.18). Catalysed by 1,4-alpha-glucan branching enzyme: CLPA_c16350.
4) Starch <=> Maltodextrin. Reaction R11261. No gene is listed for this step.
5) Maltodextrin <=> 1-alpha-D-[(1->4)-alpha-D-Glucosyl](n-1)-alpha-D-glucopyranoside. Reaction R01824. No gene is listed for this step.
6) 1-alpha-D-[(1->4)-alpha-D-Glucosyl](n-1)-alpha-D-glucopyranoside <=> alpha,alpha-Trehalose. Reaction R11256. No gene is listed for this step.

## Further reactions
  Acetyl-CoA <=> Acetoacetyl-CoA. 2 Acetyl-CoA <=> CoA + Acetoacetyl-CoA (R00238, EC 2.3.1.9). Catalysed by acetyl-CoA C-acetyltransferase: thlA1 (CLPA_c08620), thlA2 (CLPA_c35710).
  2-Phosphoglycolate <=> Glycolate. 2-Phosphoglycolate + H2O <=> Glycolate + Orthophosphate (R01334, EC 3.1.3.18). Catalysed by phosphoglycolate phosphatase: CLPA_c03160, CLPA_c21860.
  Glyoxylate + L-Glutamate <=> 2-Oxoglutarate + Glycine. Glycine + 2-Oxoglutarate <=> Glyoxylate + L-Glutamate (R00372, EC 2.6.1.-). Catalysed by 2-aminoadipate transaminase: CLPA_c03570.
  Glycine <=> L-Serine. 5,10-Methylenetetrahydrofolate + Glycine + H2O <=> Tetrahydrofolate + L-Serine (R00945, EC 2.1.2.1). Catalysed by glycine hydroxymethyltransferase: glyA (CLPA_c22130).
  Hydroxypyruvate <=> D-Glycerate. D-Glycerate + NAD+ <=> Hydroxypyruvate + NADH + H+ (R01388, EC 1.1.1.81). Catalysed by glyoxylate/hydroxypyruvate/2-ketogluconate reductase: CLPA_c38400.
  Hydroxypyruvate <=> D-Glycerate. D-Glycerate + NADP+ <=> Hydroxypyruvate + NADPH + H+ (R01392, EC 1.1.1.79, 1.1.1.81). Catalysed by glyoxylate/hydroxypyruvate/2-ketogluconate reductase: CLPA_c38400.
  Glycine <=> Ammonia. Glycine + Tetrahydrofolate + NAD+ <=> 5,10-Methylenetetrahydrofolate + Ammonia + CO2 + NADH + H+ (R01221, EC 1.4.1.27). Catalysed by dihydrolipoyl dehydrogenase: lpd (CLPA_c19680).
  2-Methoxy-6-all-trans-polyprenyl-1,4-benzoquinol <=> 5-Methoxy-2-methyl-3-(all-trans-polyprenyl)benzene-1,4-diol. S-Adenosyl-L-methionine + 2-Methoxy-6-all-trans-polyprenyl-1,4-benzoquinol <=> S-Adenosyl-L-homocysteine + 5-Methoxy-2-methyl-3-(all-trans-polyprenyl)benzene-1,4-diol (R09737, EC 2.1.1.201). Catalysed by demethylmenaquinone methyltransferase / 2-methoxy-6-polyprenyl-1,4-benzoquinol methylase: ubiE.
  D-Fructose 6-phosphate <=> D-Mannose 6-phosphate. D-Mannose 6-phosphate <=> D-Fructose 6-phosphate (R00772, EC 5.3.1.8). Catalysed by mannose-6-phosphate isomerase: manA (CLPA_c14550).
  D-Mannose 6-phosphate <=> D-Mannose 1-phosphate (R01818, EC 5.4.2.8). Catalysed by mannose-1-phosphate guanylyltransferase / phosphomannomutase: mpg1 (CLPA_c01790).

This pathway is Biosynthesis of secondary metabolites - Clostridium pasteurianum DSM 525 = ATCC 6013.
KEGG pathway cpat01110
Class: Pathway map
